One subsystem of 28131.7 (emmamglass/PATHGENN), a genome-scale metabolic model of Prevotella intermedia: 15 reactions and 14 genes.
The model file names no subsystems; reactions are grouped by the subsystem or pathway that their identifiers have in BiGG, VMH, KEGG or MetaCyc, so a group may be only a fragment of its pathway.
Identifiers like pmz:HMPREF0659_A6714 are KEGG genes, often of other species, which seem to stand in for this genome's matching genes.

- Shikimate + NADP ⇌ NADPH + H+ + 3-Dehydroshikimate in the cytosol. Shikimate 5-Dehydrogenase (EC 1.1.1.25, 1.1.1.282), encoded by pmz:HMPREF0659_A6714 or puv:PUV_21100.
- 5-Dehydroquinate ⇌ 3-Dehydroshikimate + H2O in the cytosol. 3-DEHYDROQUINATE-DEHYDRATASE-RXN (EC 4.2.1.10), encoded by pit:PIN17_A0738 or puv:PUV_21100.
- ATP + Shikimate ⇌ 3-phosphoshikimate + ADP + H+ in the cytosol. ATP:shikimate 3-phosphotransferase (EC 2.7.1.71), encoded by pit:PIN17_A0446.
- Phosphoenolpyruvate + 3-phosphoshikimate → 5-O--1-Carboxyvinyl-3-phosphoshikimate + Phosphate in the cytosol. 3-Phosphoshikimate 1-Carboxyvinyltransferase (EC 2.5.1.19), encoded by emg:BBD33_02220 or pit:PIN17_A1952.
- 5-O--1-Carboxyvinyl-3-phosphoshikimate → Phosphate + Chorismate in the cytosol. Chorismate Synthase (EC 4.2.3.5), encoded by pit:PIN17_A1156.
- Chorismate + L-Glutamine → Anthranilate + Pyruvate + L-Glutamate + H+ in the cytosol. ANS (EC 4.1.3.27), encoded by pit:PIN17_A1708.
- Anthranilate + PRPP → N-5-phosphoribosyl-anthranilate + PPi + H+ in the cytosol. ANPRT (EC 2.4.2.18), encoded by daa:AKL17_1428.
- N-5-phosphoribosyl-anthranilate ⇌ 1-(2-carboxyphenylamino)-1-deoxyribulose 5-phosphate in the cytosol. Pra Isomerase (EC 5.3.1.24), encoded by pit:PIN17_A1709.
- H+ + 1-(2-carboxyphenylamino)-1-deoxyribulose 5-phosphate → Indoleglycerol phosphate + H2O + CO2 in the cytosol. 1-(2-Carboxyphenylamino)-1-deoxy-D-ribulose-5-phosphate (EC 4.1.1.48), encoded by pit:PIN17_A1710.
- NH3 + Chorismate → H2O + Pyruvate + H+ + Anthranilate in the cytosol. Chorismate Pyruvate-Lyase (Amino-Accepting; Anthranilate-Forming) (EC 4.1.3.27), encoded by pit:PIN17_A1708.
- Chorismate → Prephenate in the cytosol. Chorismate Mutase (EC 5.4.99.5), encoded by pit:PIN17_A1829.
- Pretyrosine + Oxaloacetate ⇌ L-Aspartate + Prephenate in the cytosol. L-arogenate:2-oxoglutarate aminotransferase (EC 2.6.1.57, 2.6.1.78), encoded by mdv:C5Q96_00430.
- Prephenate + H+ → H2O + CO2 + Phenylpyruvate in the cytosol. Prephenate Hydro-Lyase (Decarboxylating; Phenylpyruvate-Forming) (EC 4.2.1.51, 4.2.1.91), no gene assigned.
- H2O + Phosphoenolpyruvate + D-Erythrose4-phosphate → DAHP + Phosphate in the cytosol. Phosphoenolpyruvate:D-Erythrose-4-Phosphate C-(1-Carboxyvinyl)Transferase (Phosphate Hydrolysing, 2-Carboxy-2-Oxoethyl-Forming) (EC 2.5.1.54, 4.1.2.15), no gene assigned.
- DAHP → Phosphate + 5-Dehydroquinate in the cytosol. 3-Dehydroquinate-Synthase-Rxn.D (EC 4.2.3.4), encoded by pit:PIN17_A1101.

Genes: pit:PIN17_A0738, puv:PUV_21100, pit:PIN17_A1101, pmz:HMPREF0659_A6714, pit:PIN17_A1708, pit:PIN17_A0446, pit:PIN17_A1829, emg:BBD33_02220, pit:PIN17_A1952, daa:AKL17_1428, mdv:C5Q96_00430, pit:PIN17_A1156, pit:PIN17_A1709, pit:PIN17_A1710

Subsystem: Phenylalanine, tyrosine and tryptophan biosynthesis